One subsystem of TBhypo680_SEED_model (celawson87/reverseEcology), a genome-scale metabolic model of an organism or community that the file does not name: 3 reactions and 3 genes.
The model file names no subsystems; reactions are grouped by the subsystem or pathway that their identifiers have in BiGG, VMH, KEGG or MetaCyc, so a group may be only a fragment of its pathway.

reaction | equation | compartment | EC | gene rule | PMID
D-Xylose ketol-isomerase | Xylose <=> D-Lyxulose | cytosol_0 | 5.3.1.5 | kb|g.261671.CDS.695 | -
ATP:D-xylulose 5-phosphotransferase | ATP + D-Lyxulose <=> D-Xylulose5-phosphate + ADP | cytosol_0 | 2.7.1.17 | kb|g.261671.CDS.426 | -
UDPglucose:NAD+ oxidoreductase | H2O + UDP-glucose + 2 NAD <=> 3 H+ + 2 NADH + UDPglucuronate | cytosol_0 | 1.1.1.22 | kb|g.261671.CDS.46 | -

Genes: kb|g.261671.CDS.426, kb|g.261671.CDS.695, kb|g.261671.CDS.46

Subsystem: Pentose and glucuronate interconversions